1121088.10 (emmamglass/ProbioticsAndWomensHealth): Biotin metabolism
Organism: Heyndrickxia coagulans DSM 1 = ATCC 7050
3 reactions and 3 genes.
The model file names no subsystems; reactions are grouped by the subsystem or pathway that their identifiers have in BiGG, VMH, KEGG or MetaCyc, so a group may be only a fragment of its pathway.
The model names genes by KEGG entries, such as sgl:SG1466. These are probably homologs, not this organism's own genes.

1. 7,8-Diaminononanoate:carbon-dioxide cyclo-ligase (rxn27785_c), EC 6.3.3.3
   7-8-Diaminononanoate + ATP + CO2 → Dethiobiotin + ADP + Phosphate + 3 H+  (cytosol)
   Genes: sgl:SG1466

2. Biotin:CoA ligase (AMP-forming) (rxn00792_c), EC 6.2.1.11, 6.3.4.10, 6.3.4.11
   BIOT + ATP → Biotinyl-5-AMP + PPi  (cytosol)
   Genes: bcoa:BF29_583 or wci:WS105_0555

3. Biotinyl-5'-AMP:apo-[carboxylase] ligase (AMP-forming) (rxn06864_c), EC 6.3.4.10, 6.3.4.11, 6.3.4.15
   Apo-[carboxylase] + Biotinyl-5-AMP ⇌ AMP + 2 H+ + Holo-[carboxylase]  (cytosol)
   Genes: bcoa:BF29_583 or wci:WS105_0555

Genes: sgl:SG1466, bcoa:BF29_583, wci:WS105_0555